8-amino-7-oxononanoate biosynthesis I in an organism or community that the file does not name
Subsystem of BF (cumbof/muODE), a genome-scale metabolic model of an organism or community that the file does not name. It holds 76 reactions and 12 genes.

- H+ + L-Alanine + Pimeloyl-CoA => CO2 + CoA + 8-Amino-7-oxononanoate in the cytosol. 6-Carboxyhexanoyl-CoA:L-alanine C-carboxyhexanoyltransferase (decarboxylating) (EC 2.3.1.47), encoded by CR626927_1_1518 or CR626927_1_1938 or CR626927_1_2388 or CR626927_1_2797.
- H+ + NADH + (2E)-Dodecenoyl-[acp] => NAD + Dodecanoyl-ACP in the cytosol. Dodecanoyl-[acyl-carrier protein]:malonyl-CoA C-acyltransferase(decarboxylating, oxoacyl- and enoyl-reducing) (EC 2.3.1.85, 2.3.1.86), encoded by CR626927_1_1323 or CR626927_1_305 or CR626927_1_4193 or CR626927_1_453.
- H+ + Dodecanoyl-ACP + Malonyl-acyl-carrierprotein- => CO2 + 3-oxotetradecanoyl-acp + ACP in the cytosol. dodecanoyl-[acyl-carrier-protein]:malonyl-[acyl-carrier-protein] C-acyltransferase (decarboxylating) (EC 2.3.1.85, 2.3.1.86), encoded by CR626927_1_167 or CR626927_1_2978 or CR626927_1_305 or CR626927_1_3833 or CR626927_1_4193 or CR626927_1_453.
- NADP + HMA <=> H+ + NADPH + 3-oxotetradecanoyl-acp in the cytosol. (3R)-3-Hydroxytetradecanoyl-[acyl-carrier-protein]:NADP+ oxidoreductase (EC 2.3.1.85, 2.3.1.86), encoded by CR626927_1_305 or CR626927_1_4193 or CR626927_1_453.
- (R)-3-Hydroxybutanoyl-[acyl-carrier protein] => H2O + But-2-enoyl-[acyl-carrier protein] in the cytosol. (3R)-3-Hydroxybutanoyl-[acyl-carrier-protein] hydro-lyase (EC 4.2.1.59), encoded by CR626927_1_789.
- H+ + NADH + But-2-enoyl-[acyl-carrier protein] => NAD + Butyryl-ACP in the cytosol. Butyryl-[acyl-carrier protein]:malonyl-CoA C-acyltransferase(decarboxylating, oxoacyl- and enoyl-reducing) (EC 2.3.1.85, 2.3.1.86), encoded by CR626927_1_1323 or CR626927_1_305 or CR626927_1_4193 or CR626927_1_453.
- H+ + Butyryl-ACP + Malonyl-acyl-carrierprotein- => CO2 + 3-Oxohexanoyl-[acp] + ACP in the cytosol. butyryl-[acyl-carrier protein]:malonyl-[acyl-carrier-protein] C-acyltransferase (decarboxylating) (EC 2.3.1.85, 2.3.1.86), encoded by CR626927_1_167 or CR626927_1_2978 or CR626927_1_305 or CR626927_1_3833 or CR626927_1_4193 or CR626927_1_453.
- NADP + D-3-Hydroxyhexanoyl-[acp] <=> H+ + NADPH + 3-Oxohexanoyl-[acp] in the cytosol. (3R)-3-Hydroxyhexanoyl-[acyl-carrier-protein]:NADP+ oxidoreductase (EC 2.3.1.85, 2.3.1.86), encoded by CR626927_1_305 or CR626927_1_4193 or CR626927_1_453.
- (R)-3-Hydroxyacyl-[acyl-carrier protein] <=> H2O + But-2-enoyl-[acyl-carrier protein] in the cytosol. 3-hydroxyacyl-[acyl-carrier-protein] dehydratase (n-C4:0) (EC 4.2.1.59), encoded by CR626927_1_789.
- D-3-Hydroxyhexanoyl-[acp] <=> H2O + (2E)-Hexenoyl-[acp] in the cytosol. (3R)-3-Hydroxybutanoyl-[acyl-carrier-protein] hydro-lyase (EC 2.3.1.85, 2.3.1.86), encoded by CR626927_1_305 or CR626927_1_4193 or CR626927_1_453 or CR626927_1_789.
- H+ + NADH + (2E)-Hexenoyl-[acp] => NAD + Hexanoyl-ACP in the cytosol. Hexanoyl-[acyl-carrier protein]:malonyl-CoA C-acyltransferase(decarboxylating, oxoacyl- and enoyl-reducing) (EC 2.3.1.85, 2.3.1.86), encoded by CR626927_1_1323 or CR626927_1_305 or CR626927_1_4193 or CR626927_1_453.
- H+ + Hexanoyl-ACP + Malonyl-acyl-carrierprotein- => CO2 + 3-oxooctanoyl-acp + ACP in the cytosol. hexanoyl-[acyl-carrier protein]:malonyl-[acyl-carrier-protein] C-acyltransferase (decarboxylating) (EC 2.3.1.85, 2.3.1.86), encoded by CR626927_1_167 or CR626927_1_2978 or CR626927_1_305 or CR626927_1_3833 or CR626927_1_4193 or CR626927_1_453.
- NADP + (R)-3-Hydroxyoctanoyl-[acyl-carrier protein] <=> H+ + NADPH + 3-oxooctanoyl-acp in the cytosol. (3R)-3-Hydroxyoctanoyl-[acyl-carrier-protein]:NADP+ oxidoreductase (EC 2.3.1.85, 2.3.1.86), encoded by CR626927_1_305 or CR626927_1_4193 or CR626927_1_453.
- R-3-hydroxypalmitoyl-acyl-carrierprotein- <=> H2O + (2E)-Hexadecenoyl-[acp] in the cytosol. (3R)-3-Hydroxypalmitoyl-[acyl-carrier-protein] hydro-lyase (EC 2.3.1.85, 2.3.1.86), encoded by CR626927_1_305 or CR626927_1_4193 or CR626927_1_453 or CR626927_1_789.
- H+ + NADH + (2E)-Hexadecenoyl-[acp] => NAD + hexadecanoyl-acp in the cytosol. Hexadecanoyl-[acyl-carrier protein]:malonyl-CoA C-acyltransferase(decarboxylating, oxoacyl- and enoyl-reducing) (EC 2.3.1.85, 2.3.1.86), encoded by CR626927_1_1323 or CR626927_1_305 or CR626927_1_4193 or CR626927_1_453.
- H+ + NADH + (2E)-Hexadecenoyl-[acp] => NAD + Palmitoyl-ACP in the cytosol. trans hexadecenoyl-[acp] reductase (EC 1.3.1.9), encoded by CR626927_1_1323.
- H+ + Malonyl-acyl-carrierprotein- + Palmitoyl-ACP => CO2 + ACP + 3-Oxooctadecanoyl-[acyl-carrier protein] in the cytosol. 3-oxoacyl-[acyl-carrier-protein] synthase (n-C18:0) (EC 2.3.1.179, 2.3.1.41), encoded by CR626927_1_167.
- H+ + NADPH + 3-Oxooctadecanoyl-[acyl-carrier protein] <=> NADP + R-3-Hydroxyoctadecanoyl-acyl-carrierprotein- in the cytosol. 3-oxoacyl-[acyl-carrier-protein] reductase (n-C18:0) (EC 1.1.1.100), no gene assigned.
- R-3-Hydroxyoctadecanoyl-acyl-carrierprotein- => H2O + trans-octadec-2-enoyl-[acyl-carrier protein] in the cytosol. 3-hydroxyacyl-[acyl-carrier-protein] dehydratase (n-C18:0) (EC 4.2.1.59), encoded by CR626927_1_789.
- (R)-3-Hydroxyoctanoyl-[acyl-carrier protein] => H2O + (2E)-Octenoyl-[acp] in the cytosol. (3R)-3-Hydroxybutanoyl-[acyl-carrier-protein] hydro-lyase (EC 2.3.1.85, 2.3.1.86), encoded by CR626927_1_305 or CR626927_1_4193 or CR626927_1_453 or CR626927_1_789.
- H+ + NADH + (2E)-Octenoyl-[acp] => NAD + Octanoyl-ACP in the cytosol. Octanoyl-[acyl-carrier protein]:malonyl-CoA C-acyltransferase(decarboxylating, oxoacyl- and enoyl-reducing) (EC 2.3.1.85, 2.3.1.86), encoded by CR626927_1_1323 or CR626927_1_305 or CR626927_1_4193 or CR626927_1_453.
- H+ + Octanoyl-ACP + Malonyl-acyl-carrierprotein- => CO2 + 3-oxodecanoyl-acp + ACP in the cytosol. Octanoyl-[acyl-carrier protein]:malonyl-[acyl-carrier-protein] C-acyltransferase (decarboxylating) (EC 2.3.1.85, 2.3.1.86), encoded by CR626927_1_167 or CR626927_1_2978 or CR626927_1_305 or CR626927_1_3833 or CR626927_1_4193 or CR626927_1_453.
- H+ + NADPH + 3-oxodecanoyl-acp => NADP + (R)-3-Hydroxydecanoyl-[acyl-carrier protein] in the cytosol. (3R)-3-Hydroxydecanoyl-[acyl-carrier-protein]:NADP+ oxidoreductase (EC 2.3.1.85, 2.3.1.86), encoded by CR626927_1_305 or CR626927_1_4193 or CR626927_1_453.
- (R)-3-Hydroxydecanoyl-[acyl-carrier protein] <=> H2O + (2E)-Decenoyl-[acp] in the cytosol. (3R)-3-Hydroxybutanoyl-[acyl-carrier-protein] hydro-lyase (EC 2.3.1.85, 2.3.1.86), encoded by CR626927_1_305 or CR626927_1_4193 or CR626927_1_453 or CR626927_1_789.
- H+ + NADH + (2E)-Decenoyl-[acp] => NAD + Decanoyl-ACP in the cytosol. Decanoyl-[acyl-carrier protein]:malonyl-CoA C-acyltransferase(decarboxylating, oxoacyl- and enoyl-reducing) (EC 2.3.1.85, 2.3.1.86), encoded by CR626927_1_1323 or CR626927_1_305 or CR626927_1_4193 or CR626927_1_453.
- H+ + Decanoyl-ACP + Malonyl-acyl-carrierprotein- => CO2 + 3-oxododecanoyl-acp + ACP in the cytosol. Decanoyl-[acyl-carrier protein]:malonyl-[acyl-carrier-protein] C-acyltransferase (decarboxylating) (EC 2.3.1.85, 2.3.1.86), encoded by CR626927_1_167 or CR626927_1_2978 or CR626927_1_305 or CR626927_1_3833 or CR626927_1_4193 or CR626927_1_453.
- NADP + D-3-Hydroxydodecanoyl-[acp] <=> H+ + NADPH + 3-oxododecanoyl-acp in the cytosol. (3R)-3-Hydroxydodecanoyl-[acyl-carrier-protein]:NADP+ oxidoreductase (EC 2.3.1.85, 2.3.1.86), encoded by CR626927_1_305 or CR626927_1_4193 or CR626927_1_453.
- HMA <=> H2O + (2E)-Tetradecenoyl-[acp] in the cytosol. (3R)-3-Hydroxypalmitoyl-[acyl-carrier-protein] hydro-lyase (EC 2.3.1.85, 2.3.1.86), encoded by CR626927_1_305 or CR626927_1_4193 or CR626927_1_453 or CR626927_1_789.
- H+ + NADH + (2E)-Tetradecenoyl-[acp] => NAD + Myristoyl-ACP in the cytosol. Tetradecanoyl-[acyl-carrier protein]:malonyl-CoA C-acyltransferase(decarboxylating, oxoacyl- and enoyl-reducing) (EC 2.3.1.85, 2.3.1.86), encoded by CR626927_1_1323 or CR626927_1_305 or CR626927_1_4193 or CR626927_1_453.
- H+ + Myristoyl-ACP + Malonyl-acyl-carrierprotein- => CO2 + 3-oxohexadecanoyl-acp + ACP in the cytosol. Tetradecanoyl-[acyl-carrier protein]:malonyl-[acyl-carrier-protein] C-acyltransferase (decarboxylating) (EC 2.3.1.85, 2.3.1.86), encoded by CR626927_1_167 or CR626927_1_2978 or CR626927_1_305 or CR626927_1_3833 or CR626927_1_4193 or CR626927_1_453.
- NADP + R-3-hydroxypalmitoyl-acyl-carrierprotein- <=> H+ + NADPH + 3-oxohexadecanoyl-acp in the cytosol. (3R)-3-Hydroxypalmitoyl-[acyl-carrier-protein]:NADP+ oxidoreductase (EC 2.3.1.85, 2.3.1.86), encoded by CR626927_1_305 or CR626927_1_4193 or CR626927_1_453.
- NADP + (R)-3-Hydroxybutanoyl-[acyl-carrier protein] <=> H+ + NADPH + Acetoacetyl-ACP in the cytosol. (3R)-3-Hydroxybutanoyl-[acyl-carrier protein]:NADP+ oxidoreductase (EC 2.3.1.85, 2.3.1.86), encoded by CR626927_1_305 or CR626927_1_4193 or CR626927_1_453.
- H+ + Malonyl-acyl-carrierprotein- + Acetyl-ACP => CO2 + Acetoacetyl-ACP + ACP in the cytosol. Acyl-[acyl-carrier-protein]:malonyl-[acyl-carrier-protein] C-acyltransferase (decarboxylating) (EC 2.3.1.85, 2.3.1.86), encoded by CR626927_1_167 or CR626927_1_2978 or CR626927_1_305 or CR626927_1_3833 or CR626927_1_4193 or CR626927_1_453.
- H+ + NADPH + 4-methyl-3-oxo-hexanoyl-ACP <=> NADP + 4-methyl-3-hydroxy-hexanoyl-ACP in the cytosol. 4-methyl-3-oxo-hexanoyl-ACP:NADP+ oxidoreductase (EC 1.1.1.100), no gene assigned.
- H+ + NADPH + 6-methyl-3-oxo-octanoyl-ACP <=> NADP + 6-methyl-3-hydroxy-octanoyl-ACP in the cytosol. 6-methyl-3-oxo-octanoyl-ACP:NADP+ oxidoreductase (EC 1.1.1.100), no gene assigned.
- H+ + NADPH + 8-methyl-3-oxo-decanoyl-ACP <=> NADP + 8-methyl-3-hydroxy-decanoyl-ACP in the cytosol. 8-methyl-3-oxo-decanoyl-ACP:NADP+ oxidoreductase (EC 1.1.1.100), no gene assigned.
- H+ + NADPH + 10-methyl-3-oxo-dodecanoyl-ACP <=> NADP + 10-methyl-3-hydroxy-dodecanoyl-ACP in the cytosol. 10-methyl-3-oxo-dodecanoyl-ACP:NADP+ oxidoreductase (EC 1.1.1.100), no gene assigned.
- H+ + NADPH + 12-methyl-3-oxo-tetra-decanoyl-ACP <=> NADP + 12-methyl-3-hydroxy-tetra-decanoyl-ACP in the cytosol. 12-methyl-3-oxo-tetra-decanoyl-ACP:NADP+ oxidoreductase (EC 1.1.1.100), no gene assigned.
- H+ + NADPH + 14-methyl-3-oxo-hexa-decanoyl-ACP <=> NADP + 14-methyl-3-hydroxy-hexa-decanoyl-ACP in the cytosol. 14-methyl-3-oxo-hexa-decanoyl-ACP:NADP+ oxidoreductase (EC 1.1.1.100), no gene assigned.
- H+ + NADPH + 5-methyl-3-oxo-hexanoyl-ACP <=> NADP + 5-methyl-3-hydroxy-hexanoyl-ACP in the cytosol. 5-methyl-3-oxo-hexanoyl-ACP:NADP+ oxidoreductase (EC 1.1.1.100), no gene assigned.
- H+ + NADPH + 7-methyl-3-oxo-octanoyl-ACP <=> NADP + 7-methyl-3-hydroxy-octanoyl-ACP in the cytosol. 7-methyl-3-oxo-octanoyl-ACP:NADP+ oxidoreductase (EC 1.1.1.100), no gene assigned.
- H+ + NADPH + 9-methyl-3-oxo-decanoyl-ACP <=> NADP + 9-methyl-3-hydroxy-decanoyl-ACP in the cytosol. 9-methyl-3-oxo-decanoyl-ACP:NADP+ oxidoreductase (EC 1.1.1.100), no gene assigned.
- H+ + NADPH + 11-methyl-3-oxo-dodecanoyl-ACP <=> NADP + 11-methyl-3-hydroxy-dodecanoyl-ACP in the cytosol. 11-methyl-3-oxo-dodecanoyl-ACP:NADP+ oxidoreductase (EC 1.1.1.100), no gene assigned.
- H+ + NADPH + 13-methyl-3-oxo-tetra-decanoyl-ACP <=> NADP + 13-methyl-3-hydroxy-tetra-decanoyl-ACP in the cytosol. 13-methyl-3-oxo-tetra-decanoyl-ACP:NADP+ oxidoreductase (EC 1.1.1.100), no gene assigned.
- H+ + NADPH + 15-methyl-3-oxo-hexa-decanoyl-ACP <=> NADP + 15-methyl-3-hydroxy-hexa-decanoyl-ACP in the cytosol. 15-methyl-3-oxo-hexa-decanoyl-ACP:NADP+ oxidoreductase (EC 1.1.1.100), no gene assigned.
- H+ + NADPH + 4-methyl-3-oxo-pentanoyl-ACP <=> NADP + 4-methyl-3-hydroxy-pentanoyl-ACP in the cytosol. 4-methyl-3-oxo-pentanoyl-ACP:NADP+ oxidoreductase (EC 1.1.1.100), no gene assigned.
- H+ + NADPH + 6-methyl-3-oxo-heptanoyl-ACP <=> NADP + 6-methyl-3-hydroxy-heptanoyl-ACP in the cytosol. 6-methyl-3-oxo-heptanoyl-ACP:NADP+ oxidoreductase (EC 1.1.1.100), no gene assigned.
- H+ + NADPH + 8-methyl-3-oxo-nonanoyl-ACP <=> NADP + 8-methyl-3-hydroxy-nonanoyl-ACP in the cytosol. 8-methyl-3-oxo-nonanoyl-ACP:NADP+ oxidoreductase (EC 1.1.1.100), no gene assigned.
- H+ + NADPH + 10-methyl-3-oxo-undecanoyl-ACP <=> NADP + 10-methyl-3-hydroxy-undecanoyl-ACP in the cytosol. 10-methyl-3-oxo-undecanoyl-ACP:NADP+ oxidoreductase (EC 1.1.1.100), no gene assigned.
- H+ + NADPH + 12-methyl-3-oxo-tridecanoyl-ACP <=> NADP + 12-methyl-3-hydroxy-tridecanoyl-ACP in the cytosol. 12-methyl-3-oxo-tridecanoyl-ACP:NADP+ oxidoreductase (EC 1.1.1.100), no gene assigned.
- H+ + NADPH + 14-methyl-3-oxo-pentadecanoyl-ACP <=> NADP + 14-methyl-3-hydroxy-pentadecanoyl-ACP in the cytosol. 14-methyl-3-oxo-pentadecanoyl-ACP:NADP+ oxidoreductase (EC 1.1.1.100), no gene assigned.
- H+ + NADPH + 3-Oxooctodecanoyl-ACP <=> NADP + 3-Hydroxyoctodecanoyl-ACP in the cytosol. 3-Hydroxyoctodecanoyl-ACP:NADP+ oxidoreductase (EC 1.1.1.100), no gene assigned.
- H+ + NADH + trans-2,3-Dehydroacyl-[acyl-carrier protein] => NAD + Acyl-[acyl-carrier protein] in the cytosol. acyl-[acyl-carrier-protein]:NAD+ oxidoreductase (EC 1.3.1.9), encoded by CR626927_1_1323.
- R-3-hydroxypalmitoyl-acyl-carrierprotein- <=> H2O + 2-Hexadecenoyl-[acyl-carrier protein] in the cytosol. (3R)-3-Hydroxypalmitoyl-[acyl-carrier protein] hydro-lyase (EC 4.2.1.59), encoded by CR626927_1_789.
- H+ + NADH + (2E)-Octadecenoyl-[acp] => NAD + Stearoyl-[acyl-carrier protein] in the cytosol. rxn07579 (EC 1.3.1.9), encoded by CR626927_1_1323.
- H+ + Malonyl-acyl-carrierprotein- + cis-dec-3-enoyl-[acyl-carrier protein] => CO2 + ACP + 3-oxo-cis-dodec-5-enoyl-[acyl-carrier protein] in the cytosol. 3-oxoacyl-[acyl-carrier-protein] synthase (n-C12:1) (EC 2.3.1.179, 2.3.1.41), encoded by CR626927_1_167.
- H+ + NADPH + 3-oxo-cis-dodec-5-enoyl-[acyl-carrier protein] <=> NADP + (R)-3-hydroxy-cis-dodec-5-enoyl-[acyl-carrier protein] in the cytosol. 3-oxoacyl-[acyl-carrier-protein] reductase (n-C12:1) (EC 1.1.1.100), no gene assigned.
- (R)-3-hydroxy-cis-dodec-5-enoyl-[acyl-carrier protein] => H2O + trans-3-cis-5-dodecenoyl-[acyl-carrier protein] in the cytosol. 3-hydroxyacyl-[acyl-carrier-protein] dehydratase (n-C12:1) (EC 4.2.1.59), encoded by CR626927_1_789.
- H+ + NADH + trans-3-cis-5-dodecenoyl-[acyl-carrier protein] <=> NAD + cis-dodec-5-enoyl-[acyl-carrier protein] in the cytosol. enoyl-[acyl-carrier-protein] reductase (NADH) (n-C12:1) (EC 1.3.1.9), encoded by CR626927_1_1323.
- H+ + Malonyl-acyl-carrierprotein- + cis-dodec-5-enoyl-[acyl-carrier protein] => CO2 + ACP + 3-oxo-cis-myristol-7-eoyl-[acyl-carrier protein] in the cytosol. 3-oxoacyl-[acyl-carrier-protein] synthase (n-C14:1) (EC 2.3.1.179, 2.3.1.41), encoded by CR626927_1_167.
- H+ + NADPH + 3-oxo-cis-myristol-7-eoyl-[acyl-carrier protein] <=> NADP + (R)-3-hydroxy-cis-myristol-7-eoyl-[acyl-carrier protein] in the cytosol. 3-oxoacyl-[acyl-carrier-protein] reductase (n-C14:1) (EC 1.1.1.100), no gene assigned.
- (R)-3-hydroxy-cis-myristol-7-eoyl-[acyl-carrier protein] => H2O + trans-3-cis-7-myristoleoyl-[acyl-carrier protein] in the cytosol. 3-hydroxyacyl-[acyl-carrier-protein] dehydratase (n-C14:1) (EC 4.2.1.59), encoded by CR626927_1_789.
- H+ + NADH + trans-3-cis-7-myristoleoyl-[acyl-carrier protein] <=> NAD + Tetradecenoyl-ACP in the cytosol. enoyl-[acyl-carrier-protein] reductase (NADH) (n-C14:1) (EC 1.3.1.9), encoded by CR626927_1_1323.
- H+ + Malonyl-acyl-carrierprotein- + Tetradecenoyl-ACP => CO2 + ACP + 3-oxo-cis-palm-9-eoyl-[acyl-carrier protein] in the cytosol. 3-oxoacyl-[acyl-carrier-protein] synthase (n-C16:1) (EC 2.3.1.179, 2.3.1.41), encoded by CR626927_1_167.
- H+ + NADPH + 3-oxo-cis-palm-9-eoyl-[acyl-carrier protein] <=> NADP + (R)-3-hydroxy-cis-palm-9-eoyl-[acyl-carrier protein] in the cytosol. 3-oxoacyl-[acyl-carrier-protein] reductase (n-C16:1) (EC 1.1.1.100), no gene assigned.
- (R)-3-hydroxy-cis-palm-9-eoyl-[acyl-carrier protein] => H2O + trans-3-cis-9-palmitoleoyl-[acyl-carrier protein] in the cytosol. 3-hydroxyacyl-[acyl-carrier-protein] dehydratase (n-C16:1) (EC 4.2.1.59), encoded by CR626927_1_789.
- H+ + NADH + trans-3-cis-9-palmitoleoyl-[acyl-carrier protein] <=> NAD + Hexadecenoyl-ACP in the cytosol. enoyl-[acyl-carrier-protein] reductase (NADH) (n-C16:1) (EC 1.3.1.9), encoded by CR626927_1_1323.
- H+ + Malonyl-acyl-carrierprotein- + Hexadecenoyl-ACP => CO2 + ACP + 3-oxo-cis-vacc-11-enoyl-[acyl-carrier protein] in the cytosol. 3-oxoacyl-[acyl-carrier-protein] synthase (n-C18:1) (EC 2.3.1.179, 2.3.1.41), encoded by CR626927_1_167.
- H+ + NADPH + 3-oxo-cis-vacc-11-enoyl-[acyl-carrier protein] <=> NADP + (R)-3-hydroxy-cis-vacc-11-enoyl-[acyl-carrier protein] in the cytosol. 3-oxoacyl-[acyl-carrier-protein] reductase (n-C18:1) (EC 1.1.1.100), no gene assigned.
- (R)-3-hydroxy-cis-vacc-11-enoyl-[acyl-carrier protein] => H2O + trans-3-cis-11-vacceoyl-[acyl-carrier protein] in the cytosol. 3-hydroxyacyl-[acyl-carrier-protein] dehydratase (n-C18:1) (EC 4.2.1.59), encoded by CR626927_1_789.
- H+ + NADH + trans-3-cis-11-vacceoyl-[acyl-carrier protein] <=> NAD + Octadecenoyl-ACP in the cytosol. enoyl-[acyl-carrier-protein] reductase (NADH) (n-C18:1) (EC 1.3.1.9), encoded by CR626927_1_1323.
- 12 H+ + 8 NADPH + 4 Malonyl-acyl-carrierprotein- + Iso-C6:0 ACP => 4 CO2 + 4 H2O + 8 NADP + 4 ACP + Iso-C14:0 ACP in the cytosol. b-ketoacyl synthetase (Iso-C14:0) (EC 2.3.1.179, 2.3.1.41), encoded by CR626927_1_167.
- 12 H+ + 8 NADPH + 4 Malonyl-acyl-carrierprotein- + Iso-C7:0 ACP => 4 CO2 + 4 H2O + 8 NADP + 4 ACP + iso-C15:0 ACP in the cytosol. b-ketoacyl synthetase (Iso-C15:0) (EC 2.3.1.179, 2.3.1.41), encoded by CR626927_1_167.
- 15 H+ + 10 NADPH + 5 Malonyl-acyl-carrierprotein- + Fatty Acid (n-C5:0 ACP) => 5 CO2 + 5 H2O + 10 NADP + 5 ACP + pentadecanoyl-ACP (n-C15:0ACP) in the cytosol. b-ketoacyl synthetase (C15:0) (EC 2.3.1.179, 2.3.1.41), encoded by CR626927_1_167.
- 15 H+ + 10 NADPH + 5 Malonyl-acyl-carrierprotein- + Iso-C6:0 ACP => 5 CO2 + 5 H2O + 10 NADP + 5 ACP + Iso-C16:0 ACP in the cytosol. b-ketoacyl synthetase (Iso-C16:0) (EC 2.3.1.179, 2.3.1.41), encoded by CR626927_1_167.
- 18 H+ + 12 NADPH + 6 Malonyl-acyl-carrierprotein- + Fatty Acid (n-C5:0 ACP) => 6 CO2 + 6 H2O + 12 NADP + 6 ACP + heptadecanoyl-ACP (n-C17:0ACP) in the cytosol. b-ketoacyl synthetase (C17:0) (EC 2.3.1.179, 2.3.1.41), encoded by CR626927_1_167.

Genes: CR626927_1_1518, CR626927_1_1938, CR626927_1_2388, CR626927_1_2797, CR626927_1_1323, CR626927_1_305, CR626927_1_4193, CR626927_1_453, CR626927_1_789, CR626927_1_167, CR626927_1_2978, CR626927_1_3833